One subsystem of KBase model GCF_000020985.1, a genome-scale metabolic model of Thermodesulfovibrio yellowstonii DSM 11347: 4 reactions and 5 genes.
The model file names no subsystems; reactions are grouped by the subsystem or pathway that their identifiers have in BiGG, VMH, KEGG or MetaCyc, so a group may be only a fragment of its pathway.

1. 6-Carboxyhyxanoate:CoA ligase (AMP-forming), EC 6.2.1.14
   ATP + CoA + Pimelate => PPi + AMP + H+ + Pimeloyl-CoA  (cytosol)
   Genes: THEYE_RS04015

2. 6-Carboxyhexanoyl-CoA:L-alanine C-carboxyhexanoyltransferase (decarboxylating), EC 2.3.1.47
   L-Alanine + H+ + Pimeloyl-CoA => CoA + CO2 + 8-Amino-7-oxononanoate  (cytosol)
   Genes: THEYE_RS02950 and bioF

3. S-Adenosyl-L-methionine:8-amino-7-oxononanoate aminotransferase, EC 2.6.1.62
   S-Adenosyl-L-methionine + 8-Amino-7-oxononanoate <=> 7-8-Diaminononanoate + S-Adenosyl-4-methylthio-2-oxobutanoate  (cytosol)
   Genes: bioA

4. 7,8-Diaminononanoate:carbon-dioxide cyclo-ligase, EC 6.3.3.3
   ATP + CO2 + 7-8-Diaminononanoate => ADP + Phosphate + 3 H+ + Dethiobiotin  (cytosol)
   Genes: bioD

Subsystem: Biotin metabolism